Generated by homology with MetaCyc database (JunGeng/Microbiota-D3): pentose phosphate pathway (non-oxidative branch)
Organism: Granulicatella elegans ATCC 700633
3 reactions and 2 genes.

- D-erythrose 4-phosphate + D-xylulose 5-phosphate ⇌ beta-D-fructofuranose 6-phosphate + D-glyceraldehyde 3-phosphate in the system. transketolase;D-fructose 6-phosphate:D-glyceraldehyde-3-phosphate glycolaldehydetransferase (EC 2.2.1.1), encoded by WP_006702859.1. Rhea 27629; KEGG R01830, R01067.
- Sedoheptulose7-phosphate + D-glyceraldehyde 3-phosphate ⇌ ribose-5-phosphate + D-xylulose 5-phosphate in the system. transketolase;sedoheptulose-7-phosphate:D-glyceraldehyde-3-phosphate glycoaldehyde transferase (EC 2.2.1.1), encoded by WP_006702859.1. Rhea 10511; KEGG R01641.
- ribose-5-phosphate ⇌ D-ribulose 5-phosphate in the system. ribose-5-phosphate isomerase;ribose-5-phosphate isomerase A;ribose 5-phosphate isomerase (EC 5.3.1.6), encoded by WP_006703229.1. Rhea 14660; KEGG R01056.

Genes: WP_006702859.1, WP_006703229.1